# Cardiolipin Biosynthesis CL(18:2(9Z,12Z)/16:0/18:0/22:5(4Z,7Z,10Z,13Z,16Z)) (PW300150)

Organism: Mus musculus
Category: Metabolic
Propagated by homology from PW218570

## Description
Cardiolipin (CL) is an important component of the inner mitochondrial membrane where it constitutes about 20% of the total lipid composition. It is essential for the optimal function of numerous enzymes that are involved in mitochondrial energy metabolism (Wikipedia). Cardiolipin biosynthesis occurs mainly in the mitochondria, but there also exists an alternative synthesis route for CDP-diacylglycerol that takes place in the endoplasmic reticulum. This second route may supplement this pathway. All membrane-localized enzymes are coloured dark green in the image. First, dihydroxyacetone phosphate (or glycerone phosphate) from glycolysis is used by the cytosolic enzyme glycerol-3-phosphate dehydrogenase [NAD(+)] to synthesize sn-glycerol 3-phosphate. Second, the mitochondrial outer membrane enzyme glycerol-3-phosphate acyltransferase esterifies an acyl-group to the sn-1 position of sn-glycerol 3-phosphate to form 1-acyl-sn-glycerol 3-phosphate (lysophosphatidic acid or LPA). Third, the enzyme 1-acyl-sn-glycerol-3-phosphate acyltransferase converts LPA into phosphatidic acid (PA or 1,2-diacyl-sn-glycerol 3-phosphate) by esterifying an acyl-group to the sn-2 position of the glycerol backbone. PA is then transferred to the inner mitochondrial membrane to continue cardiolipin synthesis. Fourth, magnesium-dependent phosphatidate cytidylyltransferase catalyzes the conversion of PA into CDP-diacylglycerol. Fifth, CDP-diacylglycerol--glycerol-3-phosphate 3-phosphatidyltransferase synthesizes phosphatidylglycerophosphate (PGP). Sixth, phosphatidylglycerophosphatase and protein-tyrosine phosphatase dephosphorylates PGP to form phosphatidylglycerol (PG). Last, cardiolipin synthase catalyzes the synthesis of cardiolipin by transferring a phosphatidyl group from a second CDP-diacylglycerol to PG. It requires a divalent metal cation cofactor.

## Proteins
Glycerol-3-phosphate dehydrogenase [NAD(+)], cytoplasmic (Gpd1, P13707); Glycerol-3-phosphate dehydrogenase [NAD(+)], cytoplasmic (Gpd1, Q5DTS5); 1-Acyl-sn-glycerol-3-phosphate acyltransferase epsilon (Agpat5, Q9D1E8); 1-acyl-sn-glycerol-3-phosphate acyltransferase epsilon (Agpat5, Q8CGN6); Phosphatidate cytidylyltransferase 2 (Cds2, Q99L43); Phosphatidate cytidylyltransferase 2 (Cds2, Q6NSU1); CDP-diacylglycerol--glycerol-3-phosphate 3-phosphatidyltransferase, mitochondrial (Pgs1, Q8BHF7); CDP-diacylglycerol--glycerol-3-phosphate 3-phosphatidyltransferase, mitochondrial (Pgs1, Q8R4R7); Phosphatidylglycerophosphatase and protein-tyrosine phosphatase 1 (Ptpmt1, Q66GT5); Phosphatidylglycerophosphatase and protein-tyrosine phosphatase 1 (Ptpmt1, Q9D622); Glycerol-3-phosphate acyltransferase; Cardiolipin synthase

## Genes in the diagram
Gpam, Crls1

## Metabolites
CDP-DG(18:0/22:5(4Z,7Z,10Z,13Z,16Z)); CDP-DG(18:2(9Z,12Z)/16:0); Coenzyme A; Cytidine monophosphate; Cytidine triphosphate; Dihydroxyacetone phosphate; Glycerol 3-phosphate; Hydrogen Ion; Linoleoyl-CoA; LysoPA(18:2(9Z,12Z)/0:0); NAD; NADH; PA(18:2(9Z,12Z)/16:0); PG(16:0/16:0); PGP(18:2(9Z,12Z)/16:0); Phosphate; Pyrophosphate; Water

## Reactions among these elements
1. Cytidine triphosphate + PA(18:2(9Z,12Z)/16:0) => Pyrophosphate + CDP-DG(18:2(9Z,12Z)/16:0); catalyst: Phosphatidate cytidylyltransferase 2 (Cds2)
2. Dihydroxyacetone phosphate + NADH => Glycerol 3-phosphate + NAD; catalyst: Glycerol-3-phosphate dehydrogenase [NAD(+)], cytoplasmic (Gpd1)
3. CDP-DG(18:2(9Z,12Z)/16:0) + Glycerol 3-phosphate => PGP(18:2(9Z,12Z)/16:0) + Cytidine monophosphate; catalyst: CDP-diacylglycerol--glycerol-3-phosphate 3-phosphatidyltransferase, mitochondrial (Pgs1)
4. Linoleoyl-CoA + Glycerol 3-phosphate => Coenzyme A + LysoPA(18:2(9Z,12Z)/0:0); catalyst: Glycerol-3-phosphate acyltransferase (Gpam), glycerol-3-phosphate acyltransferase